Reactions with no subsystem in Gemella haemolysans ATCC 10379
Subsystem of AGORA 1.03 Gemella haemolysans ATCC 10379, a genome-scale metabolic model of Gemella haemolysans ATCC 10379. It holds 8 reactions and 12 genes.

1. ATP synthase (four protons for one ATP) (ATPS4)
   ADP [cytosol] + 4 proton [extracellular space] + hydrogenphosphate [cytosol] => ATP [cytosol] + Water [cytosol] + 3 proton [cytosol]
   Genes: 546270.5.peg.289 and 546270.5.peg.290 and 546270.5.peg.291 and 546270.5.peg.292 and 546270.5.peg.293 and 546270.5.peg.294 and 546270.5.peg.295 and 546270.5.peg.296

2. cytochrome oxidase bd (ubiquinol-8: 2 protons) (CYTBD)
   2 proton [cytosol] + 0.5 O2 [cytosol] + Ubiquinol-8 [cytosol] => Water [cytosol] + 2 proton [extracellular space] + Ubiquinone-8 [cytosol]
   Genes: 546270.5.peg.1376 and 546270.5.peg.1377

3. hydrogenase (ubiquinone-8: 2 protons) (HYD1)
   Hydrogen [cytosol] + 2 proton [cytosol] + Ubiquinone-8 [cytosol] => 2 proton [extracellular space] + Ubiquinol-8 [cytosol]
   Genes: unknown genes and g.2189.peg.289 and unknown genes

4. NADH dehydrogenase (ubiquinone-8 ) (NADH5)
   proton + Nicotinamide adenine dinucleotide - reduced + Ubiquinone-8 => Nicotinamide adenine dinucleotide + Ubiquinol-8  (cytosol)
   Genes: g.2189.peg.261

5. NADH dehydrogenase (demethylmenaquinone-8 & 0 protons) (NADH9)
   2-Demethylmenaquinone 8 + proton + Nicotinamide adenine dinucleotide - reduced => 2-Demethylmenaquinol 8 + Nicotinamide adenine dinucleotide  (cytosol)
   Genes: g.2189.peg.261

6. cytochrome oxidase bd (menaquinol-8: 2 protons) (CYTBD2)
   2 proton [cytosol] + Menaquinol 8 [cytosol] + 0.5 O2 [cytosol] => Water [cytosol] + 2 proton [extracellular space] + Menaquinone 8 [cytosol]
   Genes: 546270.5.peg.1376 and 546270.5.peg.1377

7. NADH dehydrogenase (menaquinone-8 & 0 protons) (NADH10)
   proton + Menaquinone 8 + Nicotinamide adenine dinucleotide - reduced => Menaquinol 8 + Nicotinamide adenine dinucleotide  (cytosol)
   Genes: g.2189.peg.261

8. biomass027
   0.0079397 10-Formyltetrahydrofolate + 0.0079397 2-Demethylmenaquinone 8 + 0.0079397 5-Methyltetrahydrofolate + 0.0079397 acyl carrier protein + 0.0018061 Peptidoglycan polymer (n subunits) + 0.0079397 Adenosylcobalamin + 0.0018061 Anteisoheptadecanoyllipoteichoic acid (n=24), linked, unsubstituted + 0.0018061 Anteisoheptadecanoyllipoteichoic acid (n=24), linked, N-acetyl-D-glucosamine + 0.0018061 Anteisoheptadecanoyllipoteichoic acid (n=24), linked, D-alanine substituted + 0.0018061 Anteisoheptadecanoyllipoteichoic acid (n=24), linked, glucose substituted + 0.26756 L-alanine + 0.0079397 S-Adenosyl-L-methionine + 0.1934 L-argininium(1+) + 0.14833 L-asparagine + 0.14833 L-aspartate(1-) + 41.2914 ATP + 0.0079397 calcium(2+) + 0.0079397 Chloride + 0.0085871 cardiolipin (tetraoctadecanoyl, n-C18:0) + 0.0085871 cardiolipin (14-methyl-hexadecanoyl, anteiso-C17) + 0.0085871 cardiolipin (15-methyl-hexadecanoyl, iso-C17) + 0.0079397 Coenzyme A + 0.0079397 Co2+ + 0.026124 CTP + 0.0079397 Cu2+ + 0.056954 L-cysteine + 0.01858 dATP + 0.008299 dCTP + 0.008299 dGTP + DNA replication + 0.01858 dTTP + 0.0079397 Flavin adenine dinucleotide oxidized + 0.0079397 Fe2+ + 0.0079397 Fe3+ + 0.26101 L-glutamine + 0.26101 L-glutamate(1-) + 0.40933 Glycine + 0.0018061 glycerol teichoic acid (n=45), linked, unsubstituted + 0.0018061 glycerol teichoic acid (n=45), linked, D-ala substituted + 0.0018061 glycerol teichoic acid (n=45), linked, glucose substituted + 0.0079397 Reduced glutathione + 0.042403 GTP + 41.257 proton + 0.081948 L-histidine + 0.0018061 Isoheptadecanoyllipoteichoic acid (n=24), linked, unsubstituted + 0.0018061 Isoheptadecanoyllipoteichoic acid (n=24), linked, N-acetyl-D-glucosamine + 0.0018061 Isoheptadecanoyllipoteichoic acid (n=24), linked, D-alanine substituted + 0.0018061 Isoheptadecanoyllipoteichoic acid (n=24), linked, glucose substituted + 0.27043 L-isoleucine + 0.0079397 potassium + 0.34746 L-leucine + 0.3237 L-lysinium(1+) + 0.1135 L-methionine + 0.0079397 magnesium + 0.0079397 Mn2+ + 0.0079397 Menaquinone 8 + 0.0079397 Nicotinamide adenine dinucleotide + 0.0079397 Nicotinamide adenine dinucleotide phosphate + 0.0085871 phosphatidylethanolamine (dioctadecanoyl, n-C18:0) + 0.0085871 Phosphatidylethanolamine (14-methyl-hexadecanoyl, anteiso-C17) + 0.0085871 Phosphatidylethanolamine (15-methyl-hexadecanoyl, iso-C17) + 0.0085871 Phosphatidylglycerol (dioctadecanoyl, n-C18:0) + 0.0085871 Phosphatidylglycerol (14-methyl-hexadecanoyl, anteiso-C17) + 0.0085871 Phosphatidylglycerol (15-methyl-hexadecanoyl, iso-C17) + 0.17619 L-phenylalanine + 0.0079397 Protoheme + 0.16103 L-proline + Protein biosynthesis + 0.0079397 Putrescine + 0.0079397 Pyridoxal 5-phosphate + 0.0079397 Ubiquinone-8 + 0.0079397 Riboflavin + RNA transcription + 0.21675 L-serine + 0.0079397 Siroheme + 0.0079397 sulfate + 0.0079397 Spermidine + 0.0018061 Stearoyllipoteichoic acid (n=24), linked, unsubstituted + 0.0018061 Stearoyllipoteichoic acid (n=24), linked, N-acetyl-D-glucosamine + 0.0018061 Stearoyllipoteichoic acid (n=24), linked, D-alanine substituted + 0.0018061 Stearoyllipoteichoic acid (n=24), linked, glucose substituted + 0.0018061 minor teichoic acid (acetylgalactosamine glucose phosphate, n=30) + 0.0079397 5,6,7,8-Tetrahydrofolate + 0.0079397 Thiamine diphosphate + 0.18684 L-threonine + 0.054496 L-tryptophan + 0.11104 L-tyrosine + 0.0018061 Undecaprenyl diphosphate + 0.028225 UTP + 0.30772 L-valine + 0.0079397 Zinc => 0.0072242 Peptidoglycan polymer (n-1 subunits) + 41.257 ADP + 0.0079397 apoprotein + Produced biomass + 0.0079397 Cobinamide + 0.0079397 5,6-Dimethylbenzimidazole + 45.354 Water + 41.2491 hydrogenphosphate + 0.1849 Diphosphate  (cytosol)